Pyrimidine synthesis in Escherichia coli H30
Subsystem of AGORA2 Escherichia coli H30, a genome-scale metabolic model of Escherichia coli H30, version 2.01. It holds 23 reactions and 22 genes.

1. Carbamoyl-Phosphate Synthase (Glutamine-Hydrolysing) (CBPS), EC 6.3.5.5
   2 ATP + L-glutamine + Water + Bicarbonate -> 2 ADP + Carbamoyl phosphate + L-glutamate + 2 proton + hydrogenphosphate  (cytosol)
   Genes: 869673.3.2539_1.peg or 869673.3.2540_4.peg
   Rhea 18636; KEGG R00575; MetaNetX MNXR96485

2. aspartate carbamoyltransferase (ASPCT), EC 2.1.3.2
   L-aspartate + Carbamoyl phosphate -> N-Carbamoyl-L-aspartate + proton + hydrogenphosphate  (cytosol)
   Genes: 869673.3.2726_5.peg
   Rhea 20016; KEGG R01397; MetaNetX MNXR96080

3. Dihydroorotase (DHORTS), EC 3.5.2.3
   (S)-dihydroorotate + Water <-> N-Carbamoyl-L-aspartate + proton  (cytosol)
   Genes: 869673.3.1129_6.peg
   Rhea 24299; KEGG R01993; MetaNetX MNXR97428

4. CTP Synthase (Glutamine) (CTPS2), EC 6.3.4.2
   ATP + L-glutamine + Water + UTP -> ADP + CTP + L-glutamate + 2 proton + hydrogenphosphate  (cytosol)
   Genes: 869673.3.4396_19.peg
   Rhea 26429; KEGG R00573; MetaNetX MNXR96945

5. dihydoorotic acid dehydrogenase (quinone8) (DHORD2), EC 1.3.5.2
   (S)-dihydroorotate + Ubiquinone-8 -> Orotate + Ubiquinol-8  (cytosol)
   Genes: 869673.3.1485_12.peg
   MetaNetX MNXR68704

6. Orotidine-5-phosphate pyrophosphate phosphoribosyltransferase (OROTPT), EC 2.4.2.10
   Orotate + 5-Phospho-alpha-D-ribose 1-diphosphate -> Orotidine 5-phosphate + Diphosphate  (cytosol)
   Genes: 869673.3.3465_13.peg
   MetaNetX MNXR69599

7. Orotidine-5-Phosphate Decarboxylase (OMPDC), EC 4.1.1.23
   proton + Orotidine 5-phosphate -> Carbon dioxide + UMP  (cytosol)
   Genes: 869673.3.5629_14.peg
   Rhea 11599; KEGG R00965; MetaNetX MNXR102190

8. dihydroorotic acid (menaquinone-8) (DHORD5), EC 1.3.5.2
   (S)-dihydroorotate + Menaquinone 8 -> Menaquinol 8 + Orotate  (cytosol)
   Genes: 869673.3.1485_12.peg
   MetaNetX MNXR26702

9. Uridine Kinase (ATP:Uridine) (URIK1), EC 2.7.1.213, 2.7.1.48
   ATP + Uridine -> ADP + proton + UMP  (cytosol)
   Genes: ECH30_RS0125345 or WP_001295424.1 or (ECH30_RS0121045 or WP_000808390.1)
   KEGG R00964; MetaNetX MNXR105162

10. cytidine kinase (dCTP:Cytidine) (URIK10), EC 2.7.1.48
   Cytidine + dCTP -> CMP + dCDP + proton  (cytosol)
   Genes: ECH30_RS0125345 or (ECH30_RS0121045 or WP_000808390.1)
   MetaNetX MNXR73903

11. cytidine kinase (dUTP:Cytidine) (URIK11), EC 2.7.1.48
   Cytidine + dUTP -> CMP + dUDP + proton  (cytosol)
   Genes: ECH30_RS0125345 or (WP_000808390.1 or ECH30_RS0121045)
   MetaNetX MNXR73904

12. cytidine kinase (dATP:Cytidine) (URIK12), EC 2.7.1.48
   Cytidine + dATP -> CMP + dADP + proton  (cytosol)
   Genes: ECH30_RS0125345 or (ECH30_RS0121045 or WP_000808390.1)
   MetaNetX MNXR59265

13. cytidine kinase (dGTP:Cytidine) (URIK13), EC 2.7.1.48
   Cytidine + dGTP -> CMP + dGDP + proton  (cytosol)
   Genes: ECH30_RS0125345 or (WP_000808390.1 or ECH30_RS0121045)
   MetaNetX MNXR73843

14. cytidine kinase (dTTP:Cytidine) (URIK14), EC 2.7.1.48
   Cytidine + dTTP -> CMP + dTDP + proton  (cytosol)
   Genes: ECH30_RS0125345 or (ECH30_RS0121045 or WP_000808390.1)
   MetaNetX MNXR73844

15. uridine kinase (GTP:Uridine) (URIK2), EC 2.7.1.48
   GTP + Uridine -> GDP + proton + UMP  (cytosol)
   Genes: ECH30_RS0125345 or WP_001295424.1 or (WP_000808390.1 or ECH30_RS0121045)
   KEGG R00968; MetaNetX MNXR105163

16. uridine kinase (ITP:Uridine) (URIK3), EC 2.7.1.48
   ITP(3-) + Uridine -> proton + IDP(3-) + UMP  (cytosol)
   Genes: ECH30_RS0125345 or WP_001295424.1 or (WP_000808390.1 or ECH30_RS0121045)
   KEGG R00970; MetaNetX MNXR105164

17. uridine kinase (UTP:Uridine) (URIK4), EC 2.7.1.48
   Uridine + UTP -> proton + UDP + UMP  (cytosol)
   Genes: ECH30_RS0125345 or (WP_000808390.1 or ECH30_RS0121045)
   MetaNetX MNXR73712

18. uridine kinase (dCTP:Uridine) (URIK5), EC 2.7.1.48
   dCTP + Uridine -> dCDP + proton + UMP  (cytosol)
   Genes: ECH30_RS0125345 or (ECH30_RS0121045 or WP_000808390.1)
   MetaNetX MNXR73895

19. uridine kinase (dUTP:Uridine) (URIK6), EC 2.7.1.48
   dUTP + Uridine -> dUDP + proton + UMP  (cytosol)
   Genes: ECH30_RS0125345 or (WP_000808390.1 or ECH30_RS0121045)
   MetaNetX MNXR73896

20. uridine kinase (dATP:Uridine) (URIK7), EC 2.7.1.48
   dATP + Uridine -> dADP + proton + UMP  (cytosol)
   Genes: ECH30_RS0125345 or (ECH30_RS0121045 or WP_000808390.1)
   MetaNetX MNXR59266

21. uridine kinase (dGTP:Uridine) (URIK8), EC 2.7.1.48
   dGTP + Uridine -> dGDP + proton + UMP  (cytosol)
   Genes: ECH30_RS0125345 or (ECH30_RS0121045 or WP_000808390.1)
   MetaNetX MNXR73814

22. uridine kinase (dTTP:Uridine) (URIK9), EC 2.7.1.48
   dTTP + Uridine -> dTDP + proton + UMP  (cytosol)
   Genes: ECH30_RS0125345 or (WP_000808390.1 or ECH30_RS0121045)
   MetaNetX MNXR73845

23. yUMP synthetase (YUMPS), EC 4.2.1.70
   alpha-D-Ribose 5-phosphate + uracil <-> Water + Pseudouridine 5-phosphate  (cytosol)
   Genes: (ECH30_RS0119145 and ECH30_RS0123440) or (ECH30_RS0105030 and (WP_000079092.1 or ECH30_RS0122110) and ECH30_RS0127295 and ECH30_RS0124095 and ECH30_RS0112015 and (WP_000846342.1 or ECH30_RS0105365))
   MetaNetX MNXR70083